One subsystem of 1207055.0 (lanl/friendlyNets), a genome-scale metabolic model of Sphingobium sp. C100: 8 reactions and 7 genes.
The model file names no subsystems; reactions are grouped by the subsystem or pathway that their identifiers have in BiGG, VMH, KEGG or MetaCyc, so a group may be only a fragment of its pathway.

1. 5-methyltetrahydrofolate:NADP+ oxidoreductase, EC 1.5.1.20
   5-Methyltetrahydrofolate + NADP ⇌ 5-10-Methylenetetrahydrofolate + NADPH + H+  (cytosol)
   Genes: ETI65591.1

2. 5,10-methylenetetrahydrofolate:NADP+ oxidoreductase, EC 1.5.1.5
   NADP + 5-10-Methylenetetrahydrofolate ⇌ 5-10-Methenyltetrahydrofolate + NADPH  (cytosol)
   Genes: ETI63363.1

3. 5,10-Methenyltetrahydrofolate 5-hydrolase(decyclizing), EC 3.5.4.9
   H2O + 5-10-Methenyltetrahydrofolate ⇌ H+ + 10-Formyltetrahydrofolate  (cytosol)
   Genes: ETI63363.1

4. rxn03005, EC 2.1.2.2
   N-Formyl-GAR + 2 H+ + Tetrahydrofolate ⇌ GAR + H2O + 5-10-Methenyltetrahydrofolate  (cytosol)
   Genes: ETI62834.1

5. S-Aminomethyldihydrolipoylprotein:(6S)-tetrahydrofolate aminomethyltransferase (ammonia-forming), EC 2.1.2.10
   H2O + 5-10-Methenyltetrahydrofolate ⇌ H+ + 5-Formyltetrahydrofolate  (cytosol)
   Genes: ETI64366.1

6. 5-Formyltetrahydrofolate cyclo-ligase (ADP-forming), EC 6.3.3.2
   5-Formyltetrahydrofolate + ATP → ADP + Phosphate + 5-10-Methenyltetrahydrofolate  (cytosol)
   Genes: ETI63870.1

7. 5,6,7,8-Tetrahydrofolate:NADP+ oxidoreductase, EC 1.5.1.3
   NADP + Tetrahydrofolate ⇌ NADPH + H+ + Dihydrofolate  (cytosol)
   Genes: ETI58984.1 or ETI65057.1

8. Dihydrofolate:NADP+ oxidoreductase, EC 1.5.1.3
   Dihydrofolate + NADP ⇌ Folate + NADPH + H+  (cytosol)
   Genes: ETI58984.1 or ETI65057.1

Subsystem: One carbon pool by folate